1640515.0 (lanl/friendlyNets): Histidine metabolism
Organism: Candidatus Sysuimicrobiota bacterium CSP1-3
6 reactions and 12 genes.
The model file names no subsystems; reactions are grouped by the subsystem or pathway that their identifiers have in BiGG, VMH, KEGG or MetaCyc, so a group may be only a fragment of its pathway.

1. L-histidine ammonia-lyase (urocanate-forming), EC 4.3.1.3
   L-Histidine → Urocanate + NH3  (cytosol)
   Genes: KRT78050.1

2. 4,5-Dihydro-4-oxo-5-imidazolepropanoate hydro-lyase, EC 4.2.1.49
   H+ + 4-Imidazolone-5-propanoate ⇌ H2O + Urocanate  (cytosol)
   Genes: KRT78051.1

3. 4-imidazolone-5-propanoate amidohydrolase, EC 3.5.2.7
   4-Imidazolone-5-propanoate + H2O + H+ → N-Formimino-L-glutamate  (cytosol)
   Genes: KRT78058.1

4. 5-Formiminotetrahydrofolate:L-glutamate N-formiminotransferase, EC 2.1.2.5
   L-Glutamate + 5-Formiminotetrahydrofolate ⇌ Tetrahydrofolate + N-Formimino-L-glutamate  (cytosol)
   Genes: KRT78057.1 or KRT78057.1

5. Imidazole acetaldehyde:NAD+ oxidoreductase, EC 1.2.1.3
   Imidazole acetaldehyde + H2O + NAD → 4-Imidazoleacetate + NADH + 2 H+  (cytosol)
   Genes: KRT75599.1 or KRT76131.1 or KRT75312.1 or KRT78082.1 or KRT76804.1 or KRT77916.1 or KRT76524.1

6. D-erythro-1-(Imidazol-4-yl)glycerol 3-phosphate hydro-lyase, EC 4.2.1.19
   D-erythro-imidazol-glycerol-phosphate → imidazole acetol-phosphate + H2O  (cytosol)
   Genes: KRT77384.1

Genes: KRT78050.1, KRT78058.1, KRT75599.1, KRT76131.1, KRT75312.1, KRT78082.1, KRT76804.1, KRT77916.1, KRT76524.1, KRT78051.1, KRT77384.1, KRT78057.1